One subsystem of ecModel (SysBioChalmers/EnzymeConstrained_humanModels), a genome-scale metabolic model of Homo sapiens: 49 reactions and 20 genes.

1. (arm)
   H2O + sucrose => pmet_HMR_4303  (extracellular)
   Genes: GAA or GANC or MGAM

2. (No1)
   3.2873e-07 prot_P10253 + pmet_HMR_4303 => fructose + glucose  (extracellular)
   Genes: GAA

3. (No2)
   3.2873e-07 prot_Q8TET4 + pmet_HMR_4303 => fructose + glucose  (extracellular)
   Genes: GANC

4. (No3)
   3.2873e-07 prot_O43451 + pmet_HMR_4303 => fructose + glucose  (extracellular)
   Genes: MGAM

5. (arm)
   galactosylglycerol + H2O => pmet_HMR_4416  (extracellular)
   Genes: GLA or GLB1 or RPL36A

6. (No1)
   pmet_HMR_4416 + 2.7778e-11 prot_P06280 => galactose + glycerol  (extracellular)
   Genes: GLA

7. (No2)
   pmet_HMR_4416 + 1.9069e-06 prot_P16278 => galactose + glycerol  (extracellular)
   Genes: GLB1

8. (No3)
   pmet_HMR_4416 + 2.7778e-11 prot_P83881 => galactose + glycerol  (extracellular)
   Genes: RPL36A

9. (arm)
   glucose + UDP-galactose => pmet_HMR_7674  (Golgi apparatus)
   Genes: B4GALT1 or B4GALT2

10. (No1)
   pmet_HMR_7674 [Golgi apparatus] + 5.4616e-08 prot_P15291 [extracellular] => H+ [Golgi apparatus] + lactose [Golgi apparatus] + UDP [Golgi apparatus]
   Genes: B4GALT1

11. (No2)
   pmet_HMR_7674 [Golgi apparatus] + 5.4616e-08 prot_O60909 [extracellular] => H+ [Golgi apparatus] + lactose [Golgi apparatus] + UDP [Golgi apparatus]
   Genes: B4GALT2

12. (No1)
   glucose-1-phosphate [cytosol] + H+ [cytosol] + UTP [cytosol] + 2.9728e-06 prot_Q16851 [extracellular] => PPi [cytosol] + UDP-glucose [cytosol]
   Genes: UGP2

13. (No1)
   galactose-1-phosphate [cytosol] + UDP-glucose [cytosol] + 2.8345e-06 prot_P07902 [extracellular] => glucose-1-phosphate [cytosol] + UDP-galactose [cytosol]
   Genes: GALT

14. (No1)
   glucose-1-phosphate [cytosol] + UDP-galactose [cytosol] + 9.8155e-07 prot_P07902 [extracellular] => alpha-D-galactose-1-phosphate [cytosol] + UDP-glucose [cytosol]
   Genes: GALT

15. (No1)
   alpha-D-galactose-1-phosphate [cytosol] + H+ [cytosol] + UTP [cytosol] + 2.8345e-06 prot_P07902 [extracellular] => PPi [cytosol] + UDP-galactose [cytosol]
   Genes: GALT

16. (No1)
   UDP-galactose [cytosol] + 4.4587e-09 prot_Q14376 [extracellular] => UDP-glucose [cytosol]
   Genes: GALE

17. (reversible) (No1)
   UDP-glucose [cytosol] + 4.4587e-09 prot_Q14376 [extracellular] => UDP-galactose [cytosol]
   Genes: GALE

18. (reversible) (No1)
   alpha-D-galactose-1-phosphate [cytosol] + UDP-glucose [cytosol] + 2.8345e-06 prot_P07902 [extracellular] => glucose-1-phosphate [cytosol] + UDP-galactose [cytosol]
   Genes: GALT

19. (arm)
   ATP + galactose => pmet_HMR_4130  (cytosol)
   Genes: GALK1 or GALK2

20. (No1)
   pmet_HMR_4130 [cytosol] + 3.1928e-05 prot_P51570 [extracellular] => ADP [cytosol] + alpha-D-galactose-1-phosphate [cytosol] + H+ [cytosol]
   Genes: GALK1

21. (No2)
   pmet_HMR_4130 [cytosol] + 0.00011111 prot_Q01415 [extracellular] => ADP [cytosol] + alpha-D-galactose-1-phosphate [cytosol] + H+ [cytosol]
   Genes: GALK2

22. (arm)
   ATP + galactose => pmet_HMR_4414  (cytosol)
   Genes: GALK1 or GALK2 or FAM227B

23. (No1)
   3.1928e-05 prot_P51570 [extracellular] + pmet_HMR_4414 [cytosol] => ADP [cytosol] + galactose-1-phosphate [cytosol] + H+ [cytosol]
   Genes: GALK1

24. (No2)
   0.00011111 prot_Q01415 [extracellular] + pmet_HMR_4414 [cytosol] => ADP [cytosol] + galactose-1-phosphate [cytosol] + H+ [cytosol]
   Genes: GALK2

25. (No3)
   pmet_HMR_4414 [cytosol] + 3.1928e-05 prot_Q96M60 [extracellular] => ADP [cytosol] + galactose-1-phosphate [cytosol] + H+ [cytosol]
   Genes: FAM227B

26. (arm)
   CDP + H+ + tagatose-1,6-bisphosphate => pmet_HMR_4774  (cytosol)
   Genes: PFKP or PFKL or PFKM

27. (No1)
   7.7809e-07 prot_Q01813 [extracellular] + pmet_HMR_4774 [cytosol] => CTP [cytosol] + D-tagatose-6-phosphate [cytosol]
   Genes: PFKP

28. (reversible) (arm)
   CTP + D-tagatose-6-phosphate => pmet_HMR_4774_REV  (cytosol)
   Genes: PFKP or PFKL or PFKM

29. (reversible) (No1)
   7.7809e-07 prot_Q01813 [extracellular] + pmet_HMR_4774_REV [cytosol] => CDP [cytosol] + H+ [cytosol] + tagatose-1,6-bisphosphate [cytosol]
   Genes: PFKP

30. (reversible) (arm)
   H+ + IDP + tagatose-1,6-bisphosphate => pmet_HMR_4775_REV  (cytosol)
   Genes: PFKP or PFKL or PFKM

31. (reversible) (No1)
   7.7809e-07 prot_Q01813 [extracellular] + pmet_HMR_4775_REV [cytosol] => D-tagatose-6-phosphate [cytosol] + ITP [cytosol]
   Genes: PFKP

32. (arm)
   D-tagatose-6-phosphate + ITP => pmet_HMR_4775  (cytosol)
   Genes: PFKP or PFKL or PFKM

33. (No1)
   7.7809e-07 prot_Q01813 [extracellular] + pmet_HMR_4775 [cytosol] => H+ [cytosol] + IDP [cytosol] + tagatose-1,6-bisphosphate [cytosol]
   Genes: PFKP

34. (No2)
   7.7809e-07 prot_P17858 [extracellular] + pmet_HMR_4775 [cytosol] => H+ [cytosol] + IDP [cytosol] + tagatose-1,6-bisphosphate [cytosol]
   Genes: PFKL

35. (No3)
   7.7809e-07 prot_P08237 [extracellular] + pmet_HMR_4775 [cytosol] => H+ [cytosol] + IDP [cytosol] + tagatose-1,6-bisphosphate [cytosol]
   Genes: PFKM

36. (No1)
   D-tagatose-6-phosphate [cytosol] + 4.6529e-06 prot_P04075 [extracellular] => DHAP [cytosol] + glyceraldehyde [cytosol]
   Genes: ALDOA

37. (reversible) (No1)
   DHAP [cytosol] + glyceraldehyde [cytosol] + 4.6529e-06 prot_P04075 [extracellular] => D-tagatose-6-phosphate [cytosol]
   Genes: ALDOA

38. (reversible) (No2)
   7.7809e-07 prot_P17858 [extracellular] + pmet_HMR_4775_REV [cytosol] => D-tagatose-6-phosphate [cytosol] + ITP [cytosol]
   Genes: PFKL

39. (reversible) (No3)
   7.7809e-07 prot_P08237 [extracellular] + pmet_HMR_4775_REV [cytosol] => D-tagatose-6-phosphate [cytosol] + ITP [cytosol]
   Genes: PFKM

40. (reversible) (No2)
   7.7809e-07 prot_P17858 [extracellular] + pmet_HMR_4774_REV [cytosol] => CDP [cytosol] + H+ [cytosol] + tagatose-1,6-bisphosphate [cytosol]
   Genes: PFKL

41. (reversible) (No3)
   7.7809e-07 prot_P08237 [extracellular] + pmet_HMR_4774_REV [cytosol] => CDP [cytosol] + H+ [cytosol] + tagatose-1,6-bisphosphate [cytosol]
   Genes: PFKM

42. (No2)
   7.7809e-07 prot_P17858 [extracellular] + pmet_HMR_4774 [cytosol] => CTP [cytosol] + D-tagatose-6-phosphate [cytosol]
   Genes: PFKL

43. (No3)
   7.7809e-07 prot_P08237 [extracellular] + pmet_HMR_4774 [cytosol] => CTP [cytosol] + D-tagatose-6-phosphate [cytosol]
   Genes: PFKM

44. (arm)
   galactose + H+ + NADPH => pmet_HMR_8766  (cytosol)
   Genes: AKR1B1 or AKR1B10

45. (No1)
   pmet_HMR_8766 [cytosol] + 1.9425e-06 prot_P15121 [extracellular] => galactitol [cytosol] + NADP+ [cytosol]
   Genes: AKR1B1

46. (reversible) (arm)
   galactitol + NADP+ => pmet_HMR_8766_REV  (cytosol)
   Genes: AKR1B1 or AKR1B10

47. (reversible) (No1)
   1.9425e-06 prot_P15121 [extracellular] + pmet_HMR_8766_REV [cytosol] => galactose [cytosol] + H+ [cytosol] + NADPH [cytosol]
   Genes: AKR1B1

48. (reversible) (No2)
   1.1067e-06 prot_O60218 [extracellular] + pmet_HMR_8766_REV [cytosol] => galactose [cytosol] + H+ [cytosol] + NADPH [cytosol]
   Genes: AKR1B10

49. (No2)
   pmet_HMR_8766 [cytosol] + 1.5518e-06 prot_O60218 [extracellular] => galactitol [cytosol] + NADP+ [cytosol]
   Genes: AKR1B10

Subsystem: Galactose metabolism